A KEGG organism pathway
Organism: Bacillus cereus F837/76 (Prokaryotes > Bacteria > Bacilli > Bacillus)
The steps and any description are KEGG's general ones. This genome's genes are matched to them by orthology.

## Reactions
UDP-glucose <=> UDP-glucuronate. UDP-glucose + H2O + 2 NAD+ <=> UDP-glucuronate + 2 NADH + 2 H+ (R00286, EC 1.1.1.22). Catalysed by UDPglucose 6-dehydrogenase: bcf_26015, bcf_26420.
D-Glucose 1-phosphate => UDP-glucose. UTP + D-Glucose 1-phosphate <=> Diphosphate + UDP-glucose (R00289, EC 2.7.7.9). Catalysed by UTP--glucose-1-phosphate uridylyltransferase: bcf_24660, bcf_26445.
D-Ribulose 5-phosphate <=> D-Xylulose 5-phosphate (R01529, EC 5.1.3.1). Catalysed by ribulose-phosphate 3-epimerase: bcf_19170.
D-Ribulose 1-phosphate <=> Glycerone phosphate + Glycolaldehyde (R12696, EC 4.1.2.17). Catalysed by L-fuculose-phosphate aldolase: bcf_01970.

Name of this pathway: Pentose and glucuronate interconversions - Bacillus cereus F837/76
KEGG pathway bcf00040
Class: Metabolism > Carbohydrate metabolism
